Ochrobactrum_A_rhizosphaerae_MAG_01_testmultiplegenomes (TheMEMOLab/SalmonMicrobialGenomeAtlas_SMGA): Lipopolysaccharide biosynthesis
Organism: an organism or community that the file does not name
30 reactions and 11 genes.

- D-Arabinose 5-phosphate + H2O + Phosphoenolpyruvate <-> 3-Deoxy-D-manno-octulosonate 8-phosphate + phosphate in the cytosol. 3-deoxy-D-manno-octulosonic-acid 8-phosphate synthease, reversible, encoded by Ochrobactrum_A_rhizosphaerae_MAG_01__testmultiplegenomes.RAST.CDS.3239.
- H2O + 3-Deoxy-D-manno-octulosonate 8-phosphate -> 3-Deoxy-D-manno-2-octulosonate + phosphate in the cytosol. 3-deoxy-manno-octulosonate-8-phosphatase (EC 3.1.3.45), no gene assigned.
- CTP + 3-Deoxy-D-manno-2-octulosonate -> CMP-3-deoxy-D-manno-octulosonate + Diphosphate in the cytosol. 3-deoxy-manno-octulosonate cytidylyltransferase (EC 2.7.7.38), encoded by Ochrobactrum_A_rhizosphaerae_MAG_01__testmultiplegenomes.RAST.CDS.1946.
- CMP-3-deoxy-D-manno-octulosonate + KDO-lipid IV(A) <-> CMP + H+ + KDO(2)-lipid IV(A) in the cytosol. 3-deoxy-D-manno-octulosonic acid transferase, encoded by Ochrobactrum_A_rhizosphaerae_MAG_01__testmultiplegenomes.RAST.CDS.3825.
- Dodecanoyl-ACP (n-C12:0ACP) + KDO(2)-lipid IV(A) -> acyl carrier protein + KDO(2)-lipid IV(A) with laurate in the cytosol. Endotoxin Synthesis (lauroyl transferase) (EC 2.3.1.241), encoded by Ochrobactrum_A_rhizosphaerae_MAG_01__testmultiplegenomes.RAST.CDS.3351.
- KDO(2)-lipid IV(A) with laurate + Myristoyl-ACP (n-C14:0ACP) -> acyl carrier protein + KDO(2)-lipid (A) in the cytosol. Endotoxin Synthesis (myristoyl transferase) (EC 2.3.1.243), encoded by Ochrobactrum_A_rhizosphaerae_MAG_01__testmultiplegenomes.RAST.CDS.194.
- ADP-L-glycero-D-manno-heptose + KDO(2)-lipid (A) -> ADP + H+ + heptosyl-kdo2-lipidA in the cytosol. heptosyltransferase I (LPS core synthesis) (EC 2.4), no gene assigned.
- ADP-L-glycero-D-manno-heptose + heptosyl-kdo2-lipidA -> ADP + H+ + heptosyl-heptosyl-kdo2-lipidA in the cytosol. heptosyltransferase II (LPS core synthesis) (EC 2), no gene assigned.
- ATP + heptosyl-heptosyl-kdo2-lipidA -> ADP + H+ + phospho-heptosyl-heptosyl-kdo2-lipidA in the cytosol. LPS heptose kinase I (LPS core synthesis), no gene assigned.
- ADP-L-glycero-D-manno-heptose + phospho-heptosyl-heptosyl-kdo2-lipidA -> ADP + H+ + heptosyl-phospho-heptosyl-heptosyl-kdo2-lipidA in the cytosol. heptosyltransferase III (LPS core synthesis), no gene assigned.
- ATP + heptosyl-phospho-heptosyl-heptosyl-kdo2-lipidA -> ADP + H+ + phospho-heptosyl-phospho-heptosyl-heptosyl-kdo2-lipidA in the cytosol. LPS heptose kinase II (LPS core synthesis), no gene assigned.
- CMP-3-deoxy-D-manno-octulosonate + phospho-heptosyl-phospho-heptosyl-heptosyl-kdo2-lipidA -> CMP + H+ + kdo-phospho-heptosyl-phospho-heptosyl-heptosyl-kdo2-lipidA in the cytosol. 3-deoxy-D-manno-octulosonic acid transferase III (LPS core biosynthesis), no gene assigned.
- dTDP-L-rhamnose + kdo-phospho-heptosyl-phospho-heptosyl-heptosyl-kdo2-lipidA -> dTDP + H+ + inner core oligosaccharide lipid A (E coli) in the cytosol. rhamnosyltransferase I (LPS core biosynthesis), no gene assigned.
- inner core oligosaccharide lipid A (E coli) + UDPglucose -> glucosyl-inner core oligosaccharide lipid A + H+ + UDP in the cytosol. glucosyltransferase I (LPS core synthesis), no gene assigned.
- glucosyl-inner core oligosaccharide lipid A + UDPglucose -> galactosyl-glucosyl-inner core oligosaccharide lipid A + H+ + UDP in the cytosol. galactosyltransferase I (LPS core synthesis), no gene assigned.
- galactosyl-glucosyl-inner core oligosaccharide lipid A + UDPglucose -> glucosyl-galactosyl-glucosyl-inner core oligosaccharide lipid A + H+ + UDP in the cytosol. glucosyltransferase II (LPS core synthesis), no gene assigned.
- glucosyl-galactosyl-glucosyl-inner core oligosaccharide lipid A + UDPglucose -> glucosyl-glucosyl-galactosyl-glucosyl-inner core oligosaccharide lipid A + H+ + UDP in the cytosol. glucosyltransferase III (LPS core synthesis), no gene assigned.
- ADP-L-glycero-D-manno-heptose + glucosyl-glucosyl-galactosyl-glucosyl-inner core oligosaccharide lipid A -> ADP + core oligosaccharide lipid A + H+ in the cytosol. heptosyltransferase IV (LPS core synthesis) (EC 2.4.1.56), no gene assigned.
- CMP-3-deoxy-D-manno-octulosonate + 2,3,23-Tetrakis(beta-hydroxymyristoyl)-D-glucosaminyl-1,6-beta-D-glucosamine 1,4-bisphosphate -> CMP + H+ + KDO-lipid IV(A) in the cytosol. 3-deoxy-D-manno-octulosonic acid transferase (EC 2.4.99.12), encoded by Ochrobactrum_A_rhizosphaerae_MAG_01__testmultiplegenomes.RAST.CDS.3825.
- Sedoheptulose 7-phosphate <-> D-Glycero-D-manno-heptose 7-phosphate in the cytosol. sedoheptulose 7-phosphate isomerase (reversible), no gene assigned.
- ATP + D-Glycero-D-manno-heptose 7-phosphate -> ADP + D-Glycero-D-manno-heptose 1,7-bisphosphate + H+ in the cytosol. D-glycero-D-manno-heptose 7-phosphate kinase, no gene assigned.
- D-Glycero-D-manno-heptose 1,7-bisphosphate + H2O -> D-Glycero-D-manno-heptose 1-phosphate + phosphate in the cytosol. D-glycero-D-manno-heptose 1,7-bisphosphate phosphatase, no gene assigned.
- ATP + D-Glycero-D-manno-heptose 1-phosphate + H+ -> ADP-D-glycero-D-manno-heptose + Diphosphate in the cytosol. D-glycero-D-manno-hepose 1-phosphate adenyltransferase (EC 2.7.7.70), no gene assigned.
- ADP-D-glycero-D-manno-heptose -> ADP-L-glycero-D-manno-heptose in the cytosol. ADP-D-glycero-D-manno-heptose epimerase (EC 5.1.3.20), no gene assigned.
- dTDP-4-dehydro-6-deoxy-L-mannose(2-) + H+ + NADPH <-> dTDP-L-rhamnose + NADP+ in the cytosol. dTDP-4-dehydrorhamnose reductase, reversible, no gene assigned.
- H2O + UDP-3-O-(3-hydroxytetradecanoyl)-N-acetylglucosamine -> Acetate + UDP-3-O-(3-hydroxytetradecanoyl)-D-glucosamine in the cytosol. UDP-3-O-acetylglucosamine deacetylase (EC 3.5.1.108), encoded by Ochrobactrum_A_rhizosphaerae_MAG_01__testmultiplegenomes.RAST.CDS.2754.
- (R)-3-Hydroxytetradecanoyl-[acyl-carrier protein] + UDP-3-O-(3-hydroxytetradecanoyl)-D-glucosamine -> acyl carrier protein + H+ + UDP-2,3-bis(3-hydroxytetradecanoyl)glucosamine in the cytosol. UDP-3-O-(3-hydroxymyristoyl)glucosamine acyltransferase (EC 2.3.1.191), encoded by Ochrobactrum_A_rhizosphaerae_MAG_01__testmultiplegenomes.RAST.CDS.2983.
- 2,3-Bis(3-hydroxytetradecanoyl)-beta-D-glucosaminyl 1-phosphate + UDP-2,3-bis(3-hydroxytetradecanoyl)glucosamine -> H+ + Lipid A Disaccharide + UDP in the cytosol. Lipid A disaccaride synthase (EC 2.4.1.182), encoded by Ochrobactrum_A_rhizosphaerae_MAG_01__testmultiplegenomes.RAST.CDS.3933 or Ochrobactrum_A_rhizosphaerae_MAG_01__testmultiplegenomes.RAST.CDS.2987.
- ATP + Lipid A Disaccharide -> ADP + H+ + 2,3,23-Tetrakis(beta-hydroxymyristoyl)-D-glucosaminyl-1,6-beta-D-glucosamine 1,4-bisphosphate in the cytosol. Tetraacyldisaccharide 4kinase (EC 2.7.1.130), encoded by Ochrobactrum_A_rhizosphaerae_MAG_01__testmultiplegenomes.RAST.CDS.3824.
- H2O + UDP-2,3-bis(3-hydroxytetradecanoyl)glucosamine -> 2 H+ + 2,3-Bis(3-hydroxytetradecanoyl)-beta-D-glucosaminyl 1-phosphate + UMP in the cytosol. UDP-sugar hydrolase (EC 3.6.1.54), encoded by Ochrobactrum_A_rhizosphaerae_MAG_01__testmultiplegenomes.RAST.CDS.2986.

Genes: Ochrobactrum_A_rhizosphaerae_MAG_01__testmultiplegenomes.RAST.CDS.3825, Ochrobactrum_A_rhizosphaerae_MAG_01__testmultiplegenomes.RAST.CDS.3351, Ochrobactrum_A_rhizosphaerae_MAG_01__testmultiplegenomes.RAST.CDS.194, Ochrobactrum_A_rhizosphaerae_MAG_01__testmultiplegenomes.RAST.CDS.1946, Ochrobactrum_A_rhizosphaerae_MAG_01__testmultiplegenomes.RAST.CDS.3239, Ochrobactrum_A_rhizosphaerae_MAG_01__testmultiplegenomes.RAST.CDS.3933, Ochrobactrum_A_rhizosphaerae_MAG_01__testmultiplegenomes.RAST.CDS.2987, Ochrobactrum_A_rhizosphaerae_MAG_01__testmultiplegenomes.RAST.CDS.3824, Ochrobactrum_A_rhizosphaerae_MAG_01__testmultiplegenomes.RAST.CDS.2983, Ochrobactrum_A_rhizosphaerae_MAG_01__testmultiplegenomes.RAST.CDS.2754, Ochrobactrum_A_rhizosphaerae_MAG_01__testmultiplegenomes.RAST.CDS.2986